One subsystem of 1496.6058.PATRIC.KEGGprot.bhi (csbl/cdifficile_diet_interactions), a genome-scale metabolic model of an organism or community that the file does not name: 3 reactions and 4 genes.
The model file names no subsystems; reactions are grouped by the subsystem or pathway that their identifiers have in BiGG, VMH, KEGG or MetaCyc, so a group may be only a fragment of its pathway.
The model names genes by KEGG entries, such as cdf:CD630_07330. These are probably homologs, not this organism's own genes.

1. ATP:lipoate adenylyltransferase, EC 2.7.7.63
   ATP + (R)-Lipoic acid => PPi + Lipoyl-AMP  (cytosol)
   Genes: cdf:CD630_07330 or cdf:CD630_16540 or cdf:CD630_00460

2. rxn07585, EC 2.7.7.63
   Lipoyl-AMP + Apoprotein <=> Protein N6-(lipoyl)lysine + AMP + 2 H+  (cytosol)
   Genes: cdf:CD630_07330 or cdf:CD630_16540 or cdf:CD630_00460

3. octanoyl-[acp]:protein N6-octanoyltransferase, EC 2.3.1.181
   Apoprotein + Octanoyl-ACP <=> Protein N6-(octanoyl)lysine + H+ + ACP  (cytosol)
   Genes: bdo:EL88_08185

Subsystem: Lipoic acid metabolism